Streptomycin biosynthesis in Desulfovibrio fairfieldensis
Subsystem of 44742.4 (emmamglass/ProbioticsAndWomensHealth), a genome-scale metabolic model of Desulfovibrio fairfieldensis. It holds 6 reactions and 8 genes.
The model file names no subsystems; reactions are grouped by the subsystem or pathway that their identifiers have in BiGG, VMH, KEGG or MetaCyc, so a group may be only a fragment of its pathway.
The model names genes by KEGG entries, such as dfi:AXF13_06425. These are probably homologs, not this organism's own genes.

reaction | equation | compartment | EC | gene rule | PMID
rxn28001_c: Myo-Inositol-1(Or 4)-Monophosphatase | Inositol 3-phosphate + H2O → Phosphate + L-Inositol | cytosol | 3.1.3.25 | dfi:AXF13_06425 | -
rxn33715_c: Dttp:Alpha-D-Glucose-1-Phosphate Thymidylyltransferase | Glucose-1-phosphate + TTP ⇌ PPi + dTDPglucose | cytosol | 2.7.7.24 | dfi:AXF13_07130 | -
rxn33182_c: Dtdp-Glucose 4,6-Dehydratase | dTDPglucose → dTDP-4-oxo-6-deoxy-D-glucose + H2O | cytosol | 4.2.1.46 | dfi:AXF13_07125 or lil:LA_1606 | -
rxn02000_c: dTDP-4-dehydro-6-deoxy-D-glucose 3,5-epimerase | dTDP-4-oxo-6-deoxy-D-glucose ⇌ dTDP-4-oxo-L-rhamnose | cytosol | 5.1.3.13 | dfi:AXF13_02900 or dfi:AXF13_07135 | -
rxn32259_c: Dtdp-4-Dehydrorhamnose Reductase | NADPH + H+ + dTDP-4-oxo-L-rhamnose ⇌ dTDP-rhamnose + NADP | cytosol | 1.1.1.133 | dfi:AXF13_03225 | -
rxn34232_c: Hexokinase | ATP + D-Glucose ⇌ ADP + H+ + D-glucose-6-phosphate | cytosol | 2.7.1.1, 2.7.1.2 | dfi:AXF13_04475 | -

Genes: dfi:AXF13_07125, lil:LA_1606, dfi:AXF13_02900, dfi:AXF13_07135, dfi:AXF13_06425, dfi:AXF13_07130, dfi:AXF13_03225, dfi:AXF13_04475